One subsystem of Model Exported from COBRA Toolbox (emilpaulitz/PCM), a genome-scale metabolic model of Arabidopsis thaliana: 8 reactions and 58 genes.

reaction | equation | compartment | EC | gene rule | PMID
NADH:monodehydroascorbate oxidoreductase | NADH + H+, proton + 2 Monodehydroascorbate -> NAD+ + 2 Ascorbate | chloroplast | 1.6.5.4 | LOC103715799 | -
L-ascorbate:hydrogen-peroxide oxidoreductase | Hydrogen peroxide + Ascorbate -> 2 H2O, water + Dehydroascorbate | chloroplast | 1.11.1.11 | LOC103701344 or lcl_NC_052401.1_prot_XP_008807656.2_336 or lcl_NC_052405.1_prot_XP_038989432.1_947 or lcl_NC_052405.1_prot_XP_038989433.1_946 or lcl_NC_052405.1_prot_XP_038989434.1_948 | -
photosystem II | 2 H2O, water [chloroplast] + 4 H+, proton [chloroplast] + 4 Photon [chloroplast] + 2 Plastoquinone-9 [chloroplast] -> O2, oxygen [chloroplast] + 2 Plastoquinol-9 [chloroplast] + 4 H+, proton [thylakoidLumen] | several | 1.10.3.9 | (psbA_GeneID:8890537_photosystem_II_Q and psbK and (psbI_GeneID:8890483_photosystem_II_protein_I or psbI_GeneID:9405978_photosystem_II_protein_I) and psbM_GeneID:8890494_photosystem_II_protein_M and (lcl_NC_052399.1_prot_XP_038984480.1_2 or lcl_NC_052399.1_prot_XP_038984481.1_1 or psbD_GeneID:8890499_photosystem_II_D2_protein) and psbC_GeneID:8890500_photosystem_II_44_kDa_apoprotein and psbZ_GeneID:8890502_photosystem_II_protein_Z and psbJ_GeneID:8890524_photosystem_II_protein_J and psbL_GeneID:8890525_photosystem_II_protein_L and psbF_GeneID:8890526_cytochrome_b559_beta_chain and psbE_GeneID:8890527_cytochrome_b559_alpha_chain and (lcl_NC_052400.1_prot_XP_038985817.1_467 or psbB_GeneID:8890597_photosystem_II_p680_chlorophyll_A_apoprotein) and psbT_GeneID:8890538_photosystem_II_protein_T and psbN_GeneID:8890539_photosystem_II_protein_N and psbH_GeneID:8890540_photosystem_II_10_kDa_phosphoprotein and PSBP-1 and NPQ4 and PSBY and PSBR and PSBX and PSBW and PSBTN and PSBO2 and PSBQ-2) or (psbA_GeneID:8890537_photosystem_II_Q and psbK and (psbI_GeneID:8890483_photosystem_II_protein_I or psbI_GeneID:9405978_photosystem_II_protein_I) and psbM_GeneID:8890494_photosystem_II_protein_M and (lcl_NC_052399.1_prot_XP_038984480.1_2 or lcl_NC_052399.1_prot_XP_038984481.1_1 or psbD_GeneID:8890499_photosystem_II_D2_protein) and psbC_GeneID:8890500_photosystem_II_44_kDa_apoprotein and psbZ_GeneID:8890502_photosystem_II_protein_Z and psbJ_GeneID:8890524_photosystem_II_protein_J and psbL_GeneID:8890525_photosystem_II_protein_L and psbF_GeneID:8890526_cytochrome_b559_beta_chain and psbE_GeneID:8890527_cytochrome_b559_alpha_chain and (lcl_NC_052400.1_prot_XP_038985817.1_467 or psbB_GeneID:8890597_photosystem_II_p680_chlorophyll_A_apoprotein) and psbT_GeneID:8890538_photosystem_II_protein_T and psbN_GeneID:8890539_photosystem_II_protein_N and psbH_GeneID:8890540_photosystem_II_10_kDa_phosphoprotein and PSBP-1 and NPQ4 and PSBY and PSBR and PSBX and PSBW and PSBTN and PSBO2 and PSBQA) or (psbA_GeneID:8890537_photosystem_II_Q and psbK and (psbI_GeneID:8890483_photosystem_II_protein_I or psbI_GeneID:9405978_photosystem_II_protein_I) and psbM_GeneID:8890494_photosystem_II_protein_M and (lcl_NC_052399.1_prot_XP_038984480.1_2 or lcl_NC_052399.1_prot_XP_038984481.1_1 or psbD_GeneID:8890499_photosystem_II_D2_protein) and psbC_GeneID:8890500_photosystem_II_44_kDa_apoprotein and psbZ_GeneID:8890502_photosystem_II_protein_Z and psbJ_GeneID:8890524_photosystem_II_protein_J and psbL_GeneID:8890525_photosystem_II_protein_L and psbF_GeneID:8890526_cytochrome_b559_beta_chain and psbE_GeneID:8890527_cytochrome_b559_alpha_chain and (lcl_NC_052400.1_prot_XP_038985817.1_467 or psbB_GeneID:8890597_photosystem_II_p680_chlorophyll_A_apoprotein) and psbT_GeneID:8890538_photosystem_II_protein_T and psbN_GeneID:8890539_photosystem_II_protein_N and psbH_GeneID:8890540_photosystem_II_10_kDa_phosphoprotein and PSBP-1 and NPQ4 and PSBY and PSBR and PSBX and PSBW and PSBTN and PSBQ-2 and PSBO1) or (psbA_GeneID:8890537_photosystem_II_Q and psbK and (psbI_GeneID:8890483_photosystem_II_protein_I or psbI_GeneID:9405978_photosystem_II_protein_I) and psbM_GeneID:8890494_photosystem_II_protein_M and (lcl_NC_052399.1_prot_XP_038984480.1_2 or lcl_NC_052399.1_prot_XP_038984481.1_1 or psbD_GeneID:8890499_photosystem_II_D2_protein) and psbC_GeneID:8890500_photosystem_II_44_kDa_apoprotein and psbZ_GeneID:8890502_photosystem_II_protein_Z and psbJ_GeneID:8890524_photosystem_II_protein_J and psbL_GeneID:8890525_photosystem_II_protein_L and psbF_GeneID:8890526_cytochrome_b559_beta_chain and psbE_GeneID:8890527_cytochrome_b559_alpha_chain and (lcl_NC_052400.1_prot_XP_038985817.1_467 or psbB_GeneID:8890597_photosystem_II_p680_chlorophyll_A_apoprotein) and psbT_GeneID:8890538_photosystem_II_protein_T and psbN_GeneID:8890539_photosystem_II_protein_N and psbH_GeneID:8890540_photosystem_II_10_kDa_phosphoprotein and PSBP-1 and NPQ4 and PSBY and PSBR and PSBX and PSBW and PSBTN and PSBQA and PSBO1) | -
superoxide:superoxide oxidoreductase | 2 H+, proton + 2 Superoxide <-> O2, oxygen + Hydrogen peroxide | chloroplast | 1.15.1.1 | LOC103698816 or LOC103719980 or LOC103720844 or LOC120111521 | -
Mehler reaction, oxygen reduction from PSI | O2, oxygen + Reduced ferredoxin -> Oxidized ferredoxin + Superoxide | chloroplast | 1.97.1.12 | (psaB_GeneID:8890506_photosystem_I_P700_chlorophyll_A_apoprotein_A2 and psaA_GeneID:8890507_photosystem_I_P700_chlorophyll_A_apoprotein_A1 and psaI_GeneID:8890604_photosystem_I_reaction_center_subunit_VIII and psaJ_GeneID:8890532_photosystem_I_reaction_center_subunit_IX and psaC_GeneID:8890573_photosystem_I_iron and PSAD-2 and PSAO and PSAK and PSAF and PSAH2 and PSAG and PSAE-2 and PSI-P and PSAL and PSAN) or (psaB_GeneID:8890506_photosystem_I_P700_chlorophyll_A_apoprotein_A2 and psaA_GeneID:8890507_photosystem_I_P700_chlorophyll_A_apoprotein_A1 and psaI_GeneID:8890604_photosystem_I_reaction_center_subunit_VIII and psaJ_GeneID:8890532_photosystem_I_reaction_center_subunit_IX and psaC_GeneID:8890573_photosystem_I_iron and PSAD-2 and PSAO and PSAK and PSAF and PSAG and PSAE-2 and PSI-P and PSAH-1 and PSAL and PSAN) or (psaB_GeneID:8890506_photosystem_I_P700_chlorophyll_A_apoprotein_A2 and psaA_GeneID:8890507_photosystem_I_P700_chlorophyll_A_apoprotein_A1 and psaI_GeneID:8890604_photosystem_I_reaction_center_subunit_VIII and psaJ_GeneID:8890532_photosystem_I_reaction_center_subunit_IX and psaC_GeneID:8890573_photosystem_I_iron and PSAD-2 and PSAO and PSAK and PSAF and PSAH2 and PSAG and PSI-P and PSAL and PSAE-1 and PSAN) or (psaB_GeneID:8890506_photosystem_I_P700_chlorophyll_A_apoprotein_A2 and psaA_GeneID:8890507_photosystem_I_P700_chlorophyll_A_apoprotein_A1 and psaI_GeneID:8890604_photosystem_I_reaction_center_subunit_VIII and psaJ_GeneID:8890532_photosystem_I_reaction_center_subunit_IX and psaC_GeneID:8890573_photosystem_I_iron and PSAO and PSAK and PSAF and PSAH2 and PSAG and PSAE-2 and PSI-P and PSAD-1 and PSAL and PSAN) or (psaB_GeneID:8890506_photosystem_I_P700_chlorophyll_A_apoprotein_A2 and psaA_GeneID:8890507_photosystem_I_P700_chlorophyll_A_apoprotein_A1 and psaI_GeneID:8890604_photosystem_I_reaction_center_subunit_VIII and psaJ_GeneID:8890532_photosystem_I_reaction_center_subunit_IX and psaC_GeneID:8890573_photosystem_I_iron and PSAD-2 and PSAO and PSAK and PSAF and PSAG and PSI-P and PSAH-1 and PSAL and PSAE-1 and PSAN) or (psaB_GeneID:8890506_photosystem_I_P700_chlorophyll_A_apoprotein_A2 and psaA_GeneID:8890507_photosystem_I_P700_chlorophyll_A_apoprotein_A1 and psaI_GeneID:8890604_photosystem_I_reaction_center_subunit_VIII and psaJ_GeneID:8890532_photosystem_I_reaction_center_subunit_IX and psaC_GeneID:8890573_photosystem_I_iron and PSAO and PSAK and PSAF and PSAG and PSAE-2 and PSI-P and PSAH-1 and PSAD-1 and PSAL and PSAN) or (psaB_GeneID:8890506_photosystem_I_P700_chlorophyll_A_apoprotein_A2 and psaA_GeneID:8890507_photosystem_I_P700_chlorophyll_A_apoprotein_A1 and psaI_GeneID:8890604_photosystem_I_reaction_center_subunit_VIII and psaJ_GeneID:8890532_photosystem_I_reaction_center_subunit_IX and psaC_GeneID:8890573_photosystem_I_iron and PSAO and PSAK and PSAF and PSAH2 and PSAG and PSI-P and PSAD-1 and PSAL and PSAE-1 and PSAN) or (psaB_GeneID:8890506_photosystem_I_P700_chlorophyll_A_apoprotein_A2 and psaA_GeneID:8890507_photosystem_I_P700_chlorophyll_A_apoprotein_A1 and psaI_GeneID:8890604_photosystem_I_reaction_center_subunit_VIII and psaJ_GeneID:8890532_photosystem_I_reaction_center_subunit_IX and psaC_GeneID:8890573_photosystem_I_iron and PSAO and PSAK and PSAF and PSAG and PSI-P and PSAH-1 and PSAD-1 and PSAL and PSAE-1 and PSAN) | -
photosystem I | Oxidized ferredoxin + Photon + Reduced plastocyanin -> Reduced ferredoxin + Oxidized plastocyanin | chloroplast | 1.97.1.12 | (psaB_GeneID:8890506_photosystem_I_P700_chlorophyll_A_apoprotein_A2 and psaA_GeneID:8890507_photosystem_I_P700_chlorophyll_A_apoprotein_A1 and psaI_GeneID:8890604_photosystem_I_reaction_center_subunit_VIII and psaJ_GeneID:8890532_photosystem_I_reaction_center_subunit_IX and psaC_GeneID:8890573_photosystem_I_iron and PSAD-2 and PSAO and PSAK and PSAF and PSAH2 and PSAG and PSAE-2 and PSI-P and PSAL and PSAN) or (psaB_GeneID:8890506_photosystem_I_P700_chlorophyll_A_apoprotein_A2 and psaA_GeneID:8890507_photosystem_I_P700_chlorophyll_A_apoprotein_A1 and psaI_GeneID:8890604_photosystem_I_reaction_center_subunit_VIII and psaJ_GeneID:8890532_photosystem_I_reaction_center_subunit_IX and psaC_GeneID:8890573_photosystem_I_iron and PSAD-2 and PSAO and PSAK and PSAF and PSAG and PSAE-2 and PSI-P and PSAH-1 and PSAL and PSAN) or (psaB_GeneID:8890506_photosystem_I_P700_chlorophyll_A_apoprotein_A2 and psaA_GeneID:8890507_photosystem_I_P700_chlorophyll_A_apoprotein_A1 and psaI_GeneID:8890604_photosystem_I_reaction_center_subunit_VIII and psaJ_GeneID:8890532_photosystem_I_reaction_center_subunit_IX and psaC_GeneID:8890573_photosystem_I_iron and PSAD-2 and PSAO and PSAK and PSAF and PSAH2 and PSAG and PSI-P and PSAL and PSAE-1 and PSAN) or (psaB_GeneID:8890506_photosystem_I_P700_chlorophyll_A_apoprotein_A2 and psaA_GeneID:8890507_photosystem_I_P700_chlorophyll_A_apoprotein_A1 and psaI_GeneID:8890604_photosystem_I_reaction_center_subunit_VIII and psaJ_GeneID:8890532_photosystem_I_reaction_center_subunit_IX and psaC_GeneID:8890573_photosystem_I_iron and PSAO and PSAK and PSAF and PSAH2 and PSAG and PSAE-2 and PSI-P and PSAD-1 and PSAL and PSAN) or (psaB_GeneID:8890506_photosystem_I_P700_chlorophyll_A_apoprotein_A2 and psaA_GeneID:8890507_photosystem_I_P700_chlorophyll_A_apoprotein_A1 and psaI_GeneID:8890604_photosystem_I_reaction_center_subunit_VIII and psaJ_GeneID:8890532_photosystem_I_reaction_center_subunit_IX and psaC_GeneID:8890573_photosystem_I_iron and PSAD-2 and PSAO and PSAK and PSAF and PSAG and PSI-P and PSAH-1 and PSAL and PSAE-1 and PSAN) or (psaB_GeneID:8890506_photosystem_I_P700_chlorophyll_A_apoprotein_A2 and psaA_GeneID:8890507_photosystem_I_P700_chlorophyll_A_apoprotein_A1 and psaI_GeneID:8890604_photosystem_I_reaction_center_subunit_VIII and psaJ_GeneID:8890532_photosystem_I_reaction_center_subunit_IX and psaC_GeneID:8890573_photosystem_I_iron and PSAO and PSAK and PSAF and PSAG and PSAE-2 and PSI-P and PSAH-1 and PSAD-1 and PSAL and PSAN) or (psaB_GeneID:8890506_photosystem_I_P700_chlorophyll_A_apoprotein_A2 and psaA_GeneID:8890507_photosystem_I_P700_chlorophyll_A_apoprotein_A1 and psaI_GeneID:8890604_photosystem_I_reaction_center_subunit_VIII and psaJ_GeneID:8890532_photosystem_I_reaction_center_subunit_IX and psaC_GeneID:8890573_photosystem_I_iron and PSAO and PSAK and PSAF and PSAH2 and PSAG and PSI-P and PSAD-1 and PSAL and PSAE-1 and PSAN) or (psaB_GeneID:8890506_photosystem_I_P700_chlorophyll_A_apoprotein_A2 and psaA_GeneID:8890507_photosystem_I_P700_chlorophyll_A_apoprotein_A1 and psaI_GeneID:8890604_photosystem_I_reaction_center_subunit_VIII and psaJ_GeneID:8890532_photosystem_I_reaction_center_subunit_IX and psaC_GeneID:8890573_photosystem_I_iron and PSAO and PSAK and PSAF and PSAG and PSI-P and PSAH-1 and PSAD-1 and PSAL and PSAE-1 and PSAN) | -
rxn02280 | 2 Monodehydroascorbate <-> Ascorbate + Dehydroascorbate | chloroplast | 1.11.1.11 | LOC103701344 or lcl_NC_052401.1_prot_XP_008807656.2_336 or lcl_NC_052405.1_prot_XP_038989432.1_947 or lcl_NC_052405.1_prot_XP_038989433.1_946 or lcl_NC_052405.1_prot_XP_038989434.1_948 | -
L-ascorbate peroxidase | Hydrogen peroxide + 2 Ascorbate -> 2 H2O, water + 2 Monodehydroascorbate | chloroplast | 1.11.1.11 | LOC103701344 or lcl_NC_052401.1_prot_XP_008807656.2_336 or lcl_NC_052405.1_prot_XP_038989432.1_947 or lcl_NC_052405.1_prot_XP_038989433.1_946 or lcl_NC_052405.1_prot_XP_038989434.1_948 | -

Subsystem: Water-water cycle